# Cardiolipin Biosynthesis CL(11:0/13:0/i-13:0/25:0) (PW259963)

Organism: Mus musculus
Category: Metabolic
Propagated by homology from PW185464

## Summary
Cardiolipin (CL) is an important component of the inner mitochondrial membrane where it constitutes about 20% of the total lipid composition. It is essential for the optimal function of numerous enzymes that are involved in mitochondrial energy metabolism (Wikipedia). Cardiolipin biosynthesis occurs mainly in the mitochondria, but there also exists an alternative synthesis route for CDP-diacylglycerol that takes place in the endoplasmic reticulum. This second route may supplement this pathway. All membrane-localized enzymes are coloured dark green in the image. First, dihydroxyacetone phosphate (or glycerone phosphate) from glycolysis is used by the cytosolic enzyme glycerol-3-phosphate dehydrogenase [NAD(+)] to synthesize sn-glycerol 3-phosphate. Second, the mitochondrial outer membrane enzyme glycerol-3-phosphate acyltransferase esterifies an acyl-group to the sn-1 position of sn-glycerol 3-phosphate to form 1-acyl-sn-glycerol 3-phosphate (lysophosphatidic acid or LPA). Third, the enzyme 1-acyl-sn-glycerol-3-phosphate acyltransferase converts LPA into phosphatidic acid (PA or 1,2-diacyl-sn-glycerol 3-phosphate) by esterifying an acyl-group to the sn-2 position of the glycerol backbone. PA is then transferred to the inner mitochondrial membrane to continue cardiolipin synthesis. Fourth, magnesium-dependent phosphatidate cytidylyltransferase catalyzes the conversion of PA into CDP-diacylglycerol. Fifth, CDP-diacylglycerol--glycerol-3-phosphate 3-phosphatidyltransferase synthesizes phosphatidylglycerophosphate (PGP). Sixth, phosphatidylglycerophosphatase and protein-tyrosine phosphatase dephosphorylates PGP to form phosphatidylglycerol (PG). Last, cardiolipin synthase catalyzes the synthesis of cardiolipin by transferring a phosphatidyl group from a second CDP-diacylglycerol to PG. It requires a divalent metal cation cofactor.

## Proteins
Glycerol-3-phosphate dehydrogenase [NAD(+)], cytoplasmic (Gpd1, P13707); Glycerol-3-phosphate dehydrogenase [NAD(+)], cytoplasmic (Gpd1, Q5DTS5); 1-Acyl-sn-glycerol-3-phosphate acyltransferase epsilon (Agpat5, Q9D1E8); 1-acyl-sn-glycerol-3-phosphate acyltransferase epsilon (Agpat5, Q8CGN6); Phosphatidate cytidylyltransferase 2 (Cds2, Q99L43); Phosphatidate cytidylyltransferase 2 (Cds2, Q6NSU1); CDP-diacylglycerol--glycerol-3-phosphate 3-phosphatidyltransferase, mitochondrial (Pgs1, Q8BHF7); CDP-diacylglycerol--glycerol-3-phosphate 3-phosphatidyltransferase, mitochondrial (Pgs1, Q8R4R7); Phosphatidylglycerophosphatase and protein-tyrosine phosphatase 1 (Ptpmt1, Q66GT5); Phosphatidylglycerophosphatase and protein-tyrosine phosphatase 1 (Ptpmt1, Q9D622); Glycerol-3-phosphate acyltransferase; Cardiolipin synthase

## Genes in the diagram
Gpam, Crls1

## Metabolites
Coenzyme A; Cytidine monophosphate; Cytidine triphosphate; Dihydroxyacetone phosphate; Glycerol 3-phosphate; Hydrogen Ion; NAD; NADH; PG(16:0/16:0); Phosphate; Pyrophosphate; Tridecanoyl-CoA; Undecanoyl-CoA; Water

## Reactions among these elements
1. Dihydroxyacetone phosphate + NADH => Glycerol 3-phosphate + NAD; catalyst: Glycerol-3-phosphate dehydrogenase [NAD(+)], cytoplasmic (Gpd1)